# Fatty acid metabolism - Enterobacter sp. PGRG2
KEGG pathway enj01212
Organism: Enterobacter sp. PGRG2 (Prokaryotes > Bacteria > Enterobacteria > Enterobacter)
The steps and any description are KEGG's general ones. This genome's genes are matched to them by orthology.
Class: Pathway map

Fatty acid biosynthesis, elongation (module M00083, complete in this genome)
1. Acetyl-[acyl-carrier protein] + Malonyl-[acyl-carrier protein] => Acetoacetyl-[acp]. Acetyl-[acyl-carrier protein] + Malonyl-[acyl-carrier protein] <=> Acetoacetyl-[acp] + CO2 + Acyl-carrier protein (R04355, EC 2.3.1.179, 2.3.1.41). Catalysed by 3-oxoacyl-[acyl-carrier-protein] synthase I: fabB (QRD42_18510); 3-oxoacyl-[acyl-carrier-protein] synthase II: fabF (QRD42_12980).
2. Acetoacetyl-[acp] => (3R)-3-Hydroxybutanoyl-[acyl-carrier protein]. (3R)-3-Hydroxybutanoyl-[acyl-carrier protein] + NADP+ <=> Acetoacetyl-[acp] + NADPH + H+ (R04533, EC 1.1.1.100). Catalysed by 3-oxoacyl-[acyl-carrier protein] reductase: fabG (QRD42_12970).
3. (3R)-3-Hydroxybutanoyl-[acyl-carrier protein] => But-2-enoyl-[acyl-carrier protein]. (3R)-3-Hydroxybutanoyl-[acyl-carrier protein] <=> But-2-enoyl-[acyl-carrier protein] + H2O (R04428, EC 4.2.1.59). Catalysed by 3-hydroxyacyl-[acyl-carrier protein] dehydratase / trans-2-decenoyl-[acyl-carrier protein] isomerase: fabA (QRD42_12460); 3-hydroxyacyl-[acyl-carrier-protein] dehydratase: fabZ (QRD42_08790).
4. But-2-enoyl-[acyl-carrier protein] => Butyryl-[acp]. Butyryl-[acp] + NAD+ <=> But-2-enoyl-[acyl-carrier protein] + NADH + H+ (R04429, EC 1.3.1.9). Catalysed by enoyl-[acyl-carrier protein] reductase I: fabI (QRD42_15320); enoyl-[acyl-carrier protein] reductase II: QRD42_14225. Alternatively: Butyryl-[acp] + NADP+ <=> But-2-enoyl-[acyl-carrier protein] + NADPH + H+ (R04430, EC 1.3.1.10). Catalysed by enoyl-[acyl-carrier protein] reductase I: fabI.
5. Butyryl-[acp] + Malonyl-[acyl-carrier protein] => 3-Oxohexanoyl-[acp]. Butyryl-[acp] + Malonyl-[acyl-carrier protein] <=> 3-Oxohexanoyl-[acp] + CO2 + Acyl-carrier protein (R04952, EC 2.3.1.179, 2.3.1.41). Catalysed by 3-oxoacyl-[acyl-carrier-protein] synthase I: fabB; 3-oxoacyl-[acyl-carrier-protein] synthase II: fabF.
6. 3-Oxohexanoyl-[acp] => (3R)-3-Hydroxyhexanoyl-[acyl-carrier protein]. (3R)-3-Hydroxyhexanoyl-[acyl-carrier protein] + NADP+ <=> 3-Oxohexanoyl-[acp] + NADPH + H+ (R04953, EC 1.1.1.100). Catalysed by 3-oxoacyl-[acyl-carrier protein] reductase: fabG.
7. (3R)-3-Hydroxyhexanoyl-[acyl-carrier protein] => trans-Hex-2-enoyl-[acp]. (3R)-3-Hydroxyhexanoyl-[acyl-carrier protein] <=> trans-Hex-2-enoyl-[acp] + H2O (R04954, EC 4.2.1.59). Catalysed by 3-hydroxyacyl-[acyl-carrier protein] dehydratase / trans-2-decenoyl-[acyl-carrier protein] isomerase: fabA; 3-hydroxyacyl-[acyl-carrier-protein] dehydratase: fabZ.
8. trans-Hex-2-enoyl-[acp] => Hexanoyl-[acp]. Hexanoyl-[acp] + NAD+ <=> trans-Hex-2-enoyl-[acp] + NADH + H+ (R04955, EC 1.3.1.9). Catalysed by enoyl-[acyl-carrier protein] reductase I: fabI; enoyl-[acyl-carrier protein] reductase II: QRD42_14225. Alternatively: Hexanoyl-[acp] + NADP+ <=> trans-Hex-2-enoyl-[acp] + NADPH + H+ (R04956, EC 1.3.1.10). Catalysed by enoyl-[acyl-carrier protein] reductase I: fabI.
9. Hexanoyl-[acp] + Malonyl-[acyl-carrier protein] => 3-Oxooctanoyl-[acp]. Hexanoyl-[acp] + Malonyl-[acyl-carrier protein] <=> 3-Oxooctanoyl-[acp] + CO2 + Acyl-carrier protein (R04957, EC 2.3.1.179, 2.3.1.41). Catalysed by 3-oxoacyl-[acyl-carrier-protein] synthase I: fabB; 3-oxoacyl-[acyl-carrier-protein] synthase II: fabF.
10. 3-Oxooctanoyl-[acp] => (3R)-3-Hydroxyoctanoyl-[acyl-carrier protein]. (3R)-3-Hydroxyoctanoyl-[acyl-carrier protein] + NADP+ <=> 3-Oxooctanoyl-[acp] + NADPH + H+ (R04536, EC 1.1.1.100). Catalysed by 3-oxoacyl-[acyl-carrier protein] reductase: fabG.
11. (3R)-3-Hydroxyoctanoyl-[acyl-carrier protein] => trans-Oct-2-enoyl-[acp]. (3R)-3-Hydroxyoctanoyl-[acyl-carrier protein] <=> trans-Oct-2-enoyl-[acp] + H2O (R04537, EC 4.2.1.59). Catalysed by 3-hydroxyacyl-[acyl-carrier protein] dehydratase / trans-2-decenoyl-[acyl-carrier protein] isomerase: fabA; 3-hydroxyacyl-[acyl-carrier-protein] dehydratase: fabZ.
12. trans-Oct-2-enoyl-[acp] => Octanoyl-[acp]. Octanoyl-[acp] + NAD+ <=> trans-Oct-2-enoyl-[acp] + NADH + H+ (R04958, EC 1.3.1.9). Catalysed by enoyl-[acyl-carrier protein] reductase I: fabI; enoyl-[acyl-carrier protein] reductase II: QRD42_14225. Alternatively: Octanoyl-[acp] + NADP+ <=> trans-Oct-2-enoyl-[acp] + NADPH + H+ (R04959, EC 1.3.1.10). Catalysed by enoyl-[acyl-carrier protein] reductase I: fabI.
13. Octanoyl-[acp] + Malonyl-[acyl-carrier protein] => 3-Oxodecanoyl-[acp]. Octanoyl-[acp] + Malonyl-[acyl-carrier protein] <=> 3-Oxodecanoyl-[acp] + CO2 + Acyl-carrier protein (R04960, EC 2.3.1.179, 2.3.1.41). Catalysed by 3-oxoacyl-[acyl-carrier-protein] synthase I: fabB; 3-oxoacyl-[acyl-carrier-protein] synthase II: fabF.
14. 3-Oxodecanoyl-[acp] => (3R)-3-Hydroxydecanoyl-[acyl-carrier protein]. (3R)-3-Hydroxydecanoyl-[acyl-carrier protein] + NADP+ <=> 3-Oxodecanoyl-[acp] + NADPH (R04534, EC 1.1.1.100). Catalysed by 3-oxoacyl-[acyl-carrier protein] reductase: fabG.
15. (3R)-3-Hydroxydecanoyl-[acyl-carrier protein] => trans-Dec-2-enoyl-[acp]. (3R)-3-Hydroxydecanoyl-[acyl-carrier protein] <=> trans-Dec-2-enoyl-[acp] + H2O (R04535, EC 4.2.1.59). Catalysed by 3-hydroxyacyl-[acyl-carrier protein] dehydratase / trans-2-decenoyl-[acyl-carrier protein] isomerase: fabA; 3-hydroxyacyl-[acyl-carrier-protein] dehydratase: fabZ.
16. trans-Dec-2-enoyl-[acp] => Decanoyl-[acp]. Decanoyl-[acp] + NAD+ <=> trans-Dec-2-enoyl-[acp] + NADH + H+ (R04961, EC 1.3.1.9). Catalysed by enoyl-[acyl-carrier protein] reductase I: fabI; enoyl-[acyl-carrier protein] reductase II: QRD42_14225. Alternatively: Decanoyl-[acp] + NADP+ <=> trans-Dec-2-enoyl-[acp] + NADPH + H+ (R04962, EC 1.3.1.10). Catalysed by enoyl-[acyl-carrier protein] reductase I: fabI.
17. Decanoyl-[acp] + Malonyl-[acyl-carrier protein] => 3-Oxododecanoyl-[acp]. Decanoyl-[acp] + Malonyl-[acyl-carrier protein] <=> 3-Oxododecanoyl-[acp] + CO2 + Acyl-carrier protein (R04963, EC 2.3.1.179, 2.3.1.41). Catalysed by 3-oxoacyl-[acyl-carrier-protein] synthase I: fabB; 3-oxoacyl-[acyl-carrier-protein] synthase II: fabF.
18. 3-Oxododecanoyl-[acp] => (3R)-3-Hydroxydodecanoyl-[acyl-carrier protein]. (3R)-3-Hydroxydodecanoyl-[acyl-carrier protein] + NADP+ <=> 3-Oxododecanoyl-[acp] + NADPH + H+ (R04964, EC 1.1.1.100). Catalysed by 3-oxoacyl-[acyl-carrier protein] reductase: fabG.
19. (3R)-3-Hydroxydodecanoyl-[acyl-carrier protein] => trans-Dodec-2-enoyl-[acp]. (3R)-3-Hydroxydodecanoyl-[acyl-carrier protein] <=> trans-Dodec-2-enoyl-[acp] + H2O (R04965, EC 4.2.1.59). Catalysed by 3-hydroxyacyl-[acyl-carrier protein] dehydratase / trans-2-decenoyl-[acyl-carrier protein] isomerase: fabA; 3-hydroxyacyl-[acyl-carrier-protein] dehydratase: fabZ.
20. trans-Dodec-2-enoyl-[acp] => Dodecanoyl-[acyl-carrier protein]. Dodecanoyl-[acyl-carrier protein] + NAD+ <=> trans-Dodec-2-enoyl-[acp] + NADH + H+ (R04724, EC 1.3.1.9). Catalysed by enoyl-[acyl-carrier protein] reductase I: fabI; enoyl-[acyl-carrier protein] reductase II: QRD42_14225. Alternatively: Dodecanoyl-[acyl-carrier protein] + NADP+ <=> trans-Dodec-2-enoyl-[acp] + NADPH + H+ (R04725, EC 1.3.1.10). Catalysed by enoyl-[acyl-carrier protein] reductase I: fabI.
21. Dodecanoyl-[acyl-carrier protein] + Malonyl-[acyl-carrier protein] => 3-Oxotetradecanoyl-[acp]. Dodecanoyl-[acyl-carrier protein] + Malonyl-[acyl-carrier protein] <=> 3-Oxotetradecanoyl-[acp] + CO2 + Acyl-carrier protein (R04726, EC 2.3.1.179, 2.3.1.41). Catalysed by 3-oxoacyl-[acyl-carrier-protein] synthase I: fabB; 3-oxoacyl-[acyl-carrier-protein] synthase II: fabF.
22. 3-Oxotetradecanoyl-[acp] => (3R)-3-Hydroxytetradecanoyl-[acyl-carrier protein]. (3R)-3-Hydroxytetradecanoyl-[acyl-carrier protein] + NADP+ <=> 3-Oxotetradecanoyl-[acp] + NADPH + H+ (R04566, EC 1.1.1.100). Catalysed by 3-oxoacyl-[acyl-carrier protein] reductase: fabG.
23. (3R)-3-Hydroxytetradecanoyl-[acyl-carrier protein] => trans-Tetradec-2-enoyl-[acp]. (3R)-3-Hydroxytetradecanoyl-[acyl-carrier protein] <=> trans-Tetradec-2-enoyl-[acp] + H2O (R04568, EC 4.2.1.59). Catalysed by 3-hydroxyacyl-[acyl-carrier protein] dehydratase / trans-2-decenoyl-[acyl-carrier protein] isomerase: fabA; 3-hydroxyacyl-[acyl-carrier-protein] dehydratase: fabZ.
24. trans-Tetradec-2-enoyl-[acp] => Tetradecanoyl-[acp]. Tetradecanoyl-[acp] + NAD+ <=> trans-Tetradec-2-enoyl-[acp] + NADH + H+ (R04966, EC 1.3.1.9). Catalysed by enoyl-[acyl-carrier protein] reductase I: fabI; enoyl-[acyl-carrier protein] reductase II: QRD42_14225. Alternatively: Tetradecanoyl-[acp] + NADP+ <=> trans-Tetradec-2-enoyl-[acp] + NADPH + H+ (R04967, EC 1.3.1.10). Catalysed by enoyl-[acyl-carrier protein] reductase I: fabI.
25. Tetradecanoyl-[acp] + Malonyl-[acyl-carrier protein] => 3-Oxohexadecanoyl-[acp]. Tetradecanoyl-[acp] + Malonyl-[acyl-carrier protein] <=> 3-Oxohexadecanoyl-[acp] + CO2 + Acyl-carrier protein (R04968, EC 2.3.1.179, 2.3.1.41). Catalysed by 3-oxoacyl-[acyl-carrier-protein] synthase I: fabB; 3-oxoacyl-[acyl-carrier-protein] synthase II: fabF.
26. 3-Oxohexadecanoyl-[acp] => (3R)-3-Hydroxypalmitoyl-[acyl-carrier protein]. (3R)-3-Hydroxypalmitoyl-[acyl-carrier protein] + NADP+ <=> 3-Oxohexadecanoyl-[acp] + NADPH + H+ (R04543, EC 1.1.1.100). Catalysed by 3-oxoacyl-[acyl-carrier protein] reductase: fabG.
27. (3R)-3-Hydroxypalmitoyl-[acyl-carrier protein] => trans-Hexadec-2-enoyl-[acp]. (3R)-3-Hydroxypalmitoyl-[acyl-carrier protein] <=> trans-Hexadec-2-enoyl-[acp] + H2O (R04544, EC 4.2.1.59). Catalysed by 3-hydroxyacyl-[acyl-carrier protein] dehydratase / trans-2-decenoyl-[acyl-carrier protein] isomerase: fabA; 3-hydroxyacyl-[acyl-carrier-protein] dehydratase: fabZ.
28. trans-Hexadec-2-enoyl-[acp] => Hexadecanoyl-[acp]. Hexadecanoyl-[acp] + NAD+ <=> trans-Hexadec-2-enoyl-[acp] + NADH + H+ (R04969, EC 1.3.1.9). Catalysed by enoyl-[acyl-carrier protein] reductase I: fabI; enoyl-[acyl-carrier protein] reductase II: QRD42_14225. Alternatively: Hexadecanoyl-[acp] + NADP+ <=> trans-Hexadec-2-enoyl-[acp] + NADPH + H+ (R04970, EC 1.3.1.10). Catalysed by enoyl-[acyl-carrier protein] reductase I: fabI.

beta-Oxidation (module M00087, complete in this genome)
1. Palmitoyl-CoA => trans-Hexadec-2-enoyl-CoA. Palmitoyl-CoA + FAD <=> trans-Hexadec-2-enoyl-CoA + FADH2 (R01279, EC 1.3.99.-). Catalysed by acyl-CoA dehydrogenase: fadE (QRD42_09020).
2. trans-Hexadec-2-enoyl-CoA <=> (S)-3-Hydroxyhexadecanoyl-CoA. (S)-3-Hydroxyhexadecanoyl-CoA <=> trans-Hexadec-2-enoyl-CoA + H2O (R04738, EC 4.2.1.17). Catalysed by 3-hydroxyacyl-CoA dehydrogenase / enoyl-CoA hydratase / 3-hydroxybutyryl-CoA epimerase: fadJ (QRD42_10485); 3-hydroxyacyl-CoA dehydrogenase / enoyl-CoA hydratase / 3-hydroxybutyryl-CoA epimerase / enoyl-CoA isomerase: fadB (QRD42_06055).
3. (S)-3-Hydroxyhexadecanoyl-CoA <=> 3-Oxopalmitoyl-CoA. (S)-3-Hydroxyhexadecanoyl-CoA + NAD+ <=> 3-Oxopalmitoyl-CoA + NADH + H+ (R04737, EC 1.1.1.35). Catalysed by 3-hydroxyacyl-CoA dehydrogenase / enoyl-CoA hydratase / 3-hydroxybutyryl-CoA epimerase: fadJ; 3-hydroxyacyl-CoA dehydrogenase / enoyl-CoA hydratase / 3-hydroxybutyryl-CoA epimerase / enoyl-CoA isomerase: fadB.
4. 3-Oxopalmitoyl-CoA <=> Tetradecanoyl-CoA + Acetyl-CoA. Tetradecanoyl-CoA + Acetyl-CoA <=> CoA + 3-Oxopalmitoyl-CoA (R03991, EC 2.3.1.16). Catalysed by acetyl-CoA acyltransferase: fadA (QRD42_06050), fadI (QRD42_10480).
5. Tetradecanoyl-CoA => trans-Tetradec-2-enoyl-CoA. Tetradecanoyl-CoA + FAD <=> trans-Tetradec-2-enoyl-CoA + FADH2 (R03990, EC 1.3.99.-). Catalysed by acyl-CoA dehydrogenase: fadE.
6. trans-Tetradec-2-enoyl-CoA <=> (S)-3-Hydroxytetradecanoyl-CoA. (S)-3-Hydroxytetradecanoyl-CoA <=> trans-Tetradec-2-enoyl-CoA + H2O (R04740, EC 4.2.1.17). Catalysed by 3-hydroxyacyl-CoA dehydrogenase / enoyl-CoA hydratase / 3-hydroxybutyryl-CoA epimerase: fadJ; 3-hydroxyacyl-CoA dehydrogenase / enoyl-CoA hydratase / 3-hydroxybutyryl-CoA epimerase / enoyl-CoA isomerase: fadB.
7. (S)-3-Hydroxytetradecanoyl-CoA <=> 3-Oxotetradecanoyl-CoA. (S)-3-Hydroxytetradecanoyl-CoA + NAD+ <=> 3-Oxotetradecanoyl-CoA + NADH (R04739, EC 1.1.1.35). Catalysed by 3-hydroxyacyl-CoA dehydrogenase / enoyl-CoA hydratase / 3-hydroxybutyryl-CoA epimerase: fadJ; 3-hydroxyacyl-CoA dehydrogenase / enoyl-CoA hydratase / 3-hydroxybutyryl-CoA epimerase / enoyl-CoA isomerase: fadB.
8. 3-Oxotetradecanoyl-CoA <=> Lauroyl-CoA + Acetyl-CoA. Lauroyl-CoA + Acetyl-CoA <=> CoA + 3-Oxotetradecanoyl-CoA (R03858, EC 2.3.1.16). Catalysed by acetyl-CoA acyltransferase: fadA, fadI.
9. Lauroyl-CoA => 2-trans-Dodecenoyl-CoA. Lauroyl-CoA + FAD <=> 2-trans-Dodecenoyl-CoA + FADH2 (R03857, EC 1.3.99.-). Catalysed by acyl-CoA dehydrogenase: fadE.
10. 2-trans-Dodecenoyl-CoA <=> (S)-3-Hydroxydodecanoyl-CoA. (S)-3-Hydroxydodecanoyl-CoA <=> 2-trans-Dodecenoyl-CoA + H2O (R04170, EC 4.2.1.17). Catalysed by 3-hydroxyacyl-CoA dehydrogenase / enoyl-CoA hydratase / 3-hydroxybutyryl-CoA epimerase: fadJ; 3-hydroxyacyl-CoA dehydrogenase / enoyl-CoA hydratase / 3-hydroxybutyryl-CoA epimerase / enoyl-CoA isomerase: fadB.
11. (S)-3-Hydroxydodecanoyl-CoA <=> 3-Oxododecanoyl-CoA. (S)-3-Hydroxydodecanoyl-CoA + NAD+ <=> 3-Oxododecanoyl-CoA + NADH + H+ (R04741, EC 1.1.1.35). Catalysed by 3-hydroxyacyl-CoA dehydrogenase / enoyl-CoA hydratase / 3-hydroxybutyryl-CoA epimerase: fadJ; 3-hydroxyacyl-CoA dehydrogenase / enoyl-CoA hydratase / 3-hydroxybutyryl-CoA epimerase / enoyl-CoA isomerase: fadB.
12. 3-Oxododecanoyl-CoA <=> Decanoyl-CoA + Acetyl-CoA. Decanoyl-CoA + Acetyl-CoA <=> CoA + 3-Oxododecanoyl-CoA (R04742, EC 2.3.1.16). Catalysed by acetyl-CoA acyltransferase: fadA, fadI.
13. Decanoyl-CoA => trans-Dec-2-enoyl-CoA. Decanoyl-CoA + FAD <=> trans-Dec-2-enoyl-CoA + FADH2 (R04754, EC 1.3.99.-). Catalysed by acyl-CoA dehydrogenase: fadE.
14. trans-Dec-2-enoyl-CoA <=> (S)-Hydroxydecanoyl-CoA. (S)-Hydroxydecanoyl-CoA <=> trans-Dec-2-enoyl-CoA + H2O (R04744, EC 4.2.1.17). Catalysed by 3-hydroxyacyl-CoA dehydrogenase / enoyl-CoA hydratase / 3-hydroxybutyryl-CoA epimerase: fadJ; 3-hydroxyacyl-CoA dehydrogenase / enoyl-CoA hydratase / 3-hydroxybutyryl-CoA epimerase / enoyl-CoA isomerase: fadB.
15. (S)-Hydroxydecanoyl-CoA <=> 3-Oxodecanoyl-CoA. Reaction R04743. No gene is listed for this step.
16. 3-Oxodecanoyl-CoA <=> Octanoyl-CoA + Acetyl-CoA. Octanoyl-CoA + Acetyl-CoA <=> CoA + 3-Oxodecanoyl-CoA (R03778, EC 2.3.1.16). Catalysed by acetyl-CoA acyltransferase: fadA, fadI.
17. Octanoyl-CoA => trans-Oct-2-enoyl-CoA. Octanoyl-CoA + FAD <=> trans-Oct-2-enoyl-CoA + FADH2 (R03777, EC 1.3.99.-). Catalysed by acyl-CoA dehydrogenase: fadE.
18. trans-Oct-2-enoyl-CoA <=> (S)-3-Hydroxyoctanoyl-CoA. (S)-3-Hydroxyoctanoyl-CoA <=> trans-Oct-2-enoyl-CoA + H2O (R04746, EC 4.2.1.17). Catalysed by 3-hydroxyacyl-CoA dehydrogenase / enoyl-CoA hydratase / 3-hydroxybutyryl-CoA epimerase: fadJ; 3-hydroxyacyl-CoA dehydrogenase / enoyl-CoA hydratase / 3-hydroxybutyryl-CoA epimerase / enoyl-CoA isomerase: fadB.
19. (S)-3-Hydroxyoctanoyl-CoA <=> 3-Oxooctanoyl-CoA. (S)-3-Hydroxyoctanoyl-CoA + NAD+ <=> 3-Oxooctanoyl-CoA + NADH + H+ (R04745, EC 1.1.1.35). Catalysed by 3-hydroxyacyl-CoA dehydrogenase / enoyl-CoA hydratase / 3-hydroxybutyryl-CoA epimerase: fadJ; 3-hydroxyacyl-CoA dehydrogenase / enoyl-CoA hydratase / 3-hydroxybutyryl-CoA epimerase / enoyl-CoA isomerase: fadB.
20. 3-Oxooctanoyl-CoA <=> Hexanoyl-CoA + Acetyl-CoA. Hexanoyl-CoA + Acetyl-CoA <=> CoA + 3-Oxooctanoyl-CoA (R04747, EC 2.3.1.16). Catalysed by acetyl-CoA acyltransferase: fadA, fadI.
21. Hexanoyl-CoA => trans-Hex-2-enoyl-CoA. Hexanoyl-CoA + FAD <=> trans-Hex-2-enoyl-CoA + FADH2 (R04751, EC 1.3.99.-). Catalysed by acyl-CoA dehydrogenase: fadE.
22. trans-Hex-2-enoyl-CoA <=> (S)-Hydroxyhexanoyl-CoA. (S)-Hydroxyhexanoyl-CoA <=> trans-Hex-2-enoyl-CoA + H2O (R04749, EC 4.2.1.17). Catalysed by 3-hydroxyacyl-CoA dehydrogenase / enoyl-CoA hydratase / 3-hydroxybutyryl-CoA epimerase: fadJ; 3-hydroxyacyl-CoA dehydrogenase / enoyl-CoA hydratase / 3-hydroxybutyryl-CoA epimerase / enoyl-CoA isomerase: fadB.
23. (S)-Hydroxyhexanoyl-CoA <=> 3-Oxohexanoyl-CoA. (S)-Hydroxyhexanoyl-CoA + NAD+ <=> 3-Oxohexanoyl-CoA + NADH + H+ (R04748, EC 1.1.1.35). Catalysed by 3-hydroxyacyl-CoA dehydrogenase / enoyl-CoA hydratase / 3-hydroxybutyryl-CoA epimerase: fadJ; 3-hydroxyacyl-CoA dehydrogenase / enoyl-CoA hydratase / 3-hydroxybutyryl-CoA epimerase / enoyl-CoA isomerase: fadB.
24. 3-Oxohexanoyl-CoA <=> Butanoyl-CoA + Acetyl-CoA. Acetyl-CoA + Butanoyl-CoA <=> CoA + 3-Oxohexanoyl-CoA (R01177, EC 2.3.1.16, 2.3.1.9). Catalysed by acetyl-CoA C-acetyltransferase: QRD42_01055; acetyl-CoA acyltransferase: fadA, fadI.
25. Butanoyl-CoA <=> Crotonoyl-CoA. Butanoyl-CoA + FAD <=> FADH2 + Crotonoyl-CoA (R01175, EC 1.3.99.-). Catalysed by acyl-CoA dehydrogenase: fadE.
26. Crotonoyl-CoA <=> (S)-3-Hydroxybutanoyl-CoA. (S)-3-Hydroxybutanoyl-CoA <=> Crotonoyl-CoA + H2O (R03026, EC 4.2.1.17). Catalysed by 3-hydroxyacyl-CoA dehydrogenase / enoyl-CoA hydratase / 3-hydroxybutyryl-CoA epimerase: fadJ; 3-hydroxyacyl-CoA dehydrogenase / enoyl-CoA hydratase / 3-hydroxybutyryl-CoA epimerase / enoyl-CoA isomerase: fadB.
27. (S)-3-Hydroxybutanoyl-CoA <=> Acetoacetyl-CoA. (S)-3-Hydroxybutanoyl-CoA + NAD+ <=> Acetoacetyl-CoA + NADH + H+ (R01975, EC 1.1.1.35). Catalysed by 3-hydroxyacyl-CoA dehydrogenase / enoyl-CoA hydratase / 3-hydroxybutyryl-CoA epimerase: fadJ; 3-hydroxyacyl-CoA dehydrogenase / enoyl-CoA hydratase / 3-hydroxybutyryl-CoA epimerase / enoyl-CoA isomerase: fadB.
28. Acetoacetyl-CoA <=> Acetyl-CoA. 2 Acetyl-CoA <=> CoA + Acetoacetyl-CoA (R00238, EC 2.3.1.16, 2.3.1.9). Catalysed by acetyl-CoA C-acetyltransferase: QRD42_01055; acetyl-CoA acyltransferase: fadA, fadI.

Fatty acid biosynthesis, initiation (module M00082, complete in this genome)
1. Acetyl-CoA => Malonyl-CoA. ATP + Acetyl-CoA + HCO3- <=> ADP + Orthophosphate + Malonyl-CoA (R00742, EC 6.4.1.2). Catalysed by acetyl-CoA carboxylase, biotin carboxylase subunit: accC (QRD42_02790); acetyl-CoA carboxylase carboxyl transferase subunit alpha: accA (QRD42_08815); acetyl-CoA carboxylase carboxyl transferase subunit beta: accD (QRD42_18475); acetyl-CoA carboxylase biotin carboxyl carrier protein: accB (QRD42_02785).
2. Malonyl-CoA => Malonyl-[acyl-carrier protein]. Malonyl-CoA + Acyl-carrier protein <=> CoA + Malonyl-[acyl-carrier protein] (R01626, EC 2.3.1.39). Catalysed by [acyl-carrier-protein] S-malonyltransferase: fabD (QRD42_12965).
3. From the substrate of step 1: Acetyl-CoA => Acetyl-[acyl-carrier protein]. Reaction R01624. No gene is listed for this step.
4. Acetyl-[acyl-carrier protein] + Malonyl-[acyl-carrier protein] => Acetoacetyl-[acp]. Reaction R04355 (fabB, fabF), as in step 1 of module M00083.
* Alternative to steps 3-4: Acetyl-CoA + Malonyl-[acyl-carrier protein] => Acetoacetyl-[acp]. Acetyl-CoA + Malonyl-[acyl-carrier protein] <=> Acetoacetyl-[acp] + CoA + CO2 (R10707, EC 2.3.1.180). Catalysed by 3-oxoacyl-[acyl-carrier-protein] synthase III: QRD42_12960.

Further reactions
* Hexadecanoic acid => Palmitoyl-CoA. ATP + Hexadecanoic acid + CoA <=> AMP + Palmitoyl-CoA + Diphosphate (R01280, EC 6.2.1.3). Catalysed by long-chain-fatty-acid---CoA ligase: fadD (QRD42_16025).
* Hexadecanoyl-[acp] => 3-Oxostearoyl-[acp]. Hexadecanoyl-[acp] + Malonyl-[acyl-carrier protein] <=> 3-Oxostearoyl-[acp] + Acyl-carrier protein + CO2 (R07762, EC 2.3.1.179, 2.3.1.41). Catalysed by 3-oxoacyl-[acyl-carrier-protein] synthase I: fabB; 3-oxoacyl-[acyl-carrier-protein] synthase II: fabF.
* 3-Oxostearoyl-[acp] => (3R)-3-Hydroxyoctadecanoyl-[acyl-carrier protein]. 3-Oxostearoyl-[acp] + NADPH + H+ <=> (3R)-3-Hydroxyoctadecanoyl-[acyl-carrier protein] + NADP+ (R07763, EC 1.1.1.100). Catalysed by 3-oxoacyl-[acyl-carrier protein] reductase: fabG.
* (3R)-3-Hydroxyoctadecanoyl-[acyl-carrier protein] => (2E)-Octadecenoyl-[acp]. (3R)-3-Hydroxyoctadecanoyl-[acyl-carrier protein] <=> (2E)-Octadecenoyl-[acp] + H2O (R07764, EC 2.3.1.-, 4.2.1.-). Catalysed by 3-hydroxyacyl-[acyl-carrier-protein] dehydratase: fabZ.
* (2E)-Octadecenoyl-[acp] => Octadecanoyl-[acyl-carrier protein]. (2E)-Octadecenoyl-[acp] + NADH + H+ <=> Octadecanoyl-[acyl-carrier protein] + NAD+ (R07765, EC 1.3.1.9). Catalysed by enoyl-[acyl-carrier protein] reductase I: fabI; enoyl-[acyl-carrier protein] reductase II: QRD42_14225.

Modules complete in this genome
* beta-Oxidation, acyl-CoA synthesis (M00086)
* Fatty acid biosynthesis, initiation (M00082)
* Fatty acid biosynthesis, elongation (M00083)
* beta-Oxidation (M00087)
